Selenocompound metabolism in Mycoplasmoides pneumoniae M1139
Subsystem of 1263763.3 (emmamglass/PATHGENN), a genome-scale metabolic model of Mycoplasmoides pneumoniae M1139. It holds 3 reactions and 6 genes.
The model file names no subsystems; reactions are grouped by the subsystem or pathway that their identifiers have in BiGG, VMH, KEGG or MetaCyc, so a group may be only a fragment of its pathway.
The model names genes by KEGG entries, such as ppse:BN5_3491. These are probably homologs, not this organism's own genes.

1. ATP:selenate adenylyltransferase (rxn23129_c), EC 2.7.7.4
   Selenate + ATP <-> PPi + Adenylylselenate  (cytosol)
   Genes: ppse:BN5_3491 or alus:STSP2_01044 or bsym:CIT39_26695 or noa:BKM31_10935

2. Hydrogen selenide:NADP+ oxidoreductase (rxn32752_c), EC 1.8.1.-, 1.8.1.9
   Selenite + 3 NADPH + 4 H+ <-> Selenide + 3 H2O + 3 NADP  (cytosol)
   Genes: mpm:MPNA2400 or mkn:MKAN_27165

3. methaneselenol:NADP+ oxidoreductase (rxn16213_c), EC 1.8.1.9
   Methylselenic acid + 2 NADPH + 3 H+ <-> Methaneselenol + 2 H2O + 2 NADP  (cytosol)
   Genes: mpm:MPNA2400 or mkn:MKAN_27165